# Metabolic pathways - Aromatoleum bremense (part 5 of 8)
KEGG pathway abre01100
Organism: Aromatoleum bremense (Prokaryotes > Bacteria > Betaproteobacteria > Aromatoleum)
The steps and any description are KEGG's general ones. This genome's genes are matched to them by orthology.

[Catechol meta-cleavage, catechol => acetyl-CoA / 4-methylcatechol => propanoyl-CoA (module M00569, partly present)]
(11) 2-Oxo-5-methyl-cis-muconate <=> 2-Hydroxy-cis-hex-2,4-dienoate. Reaction R05374. No gene is listed for this step.
Alternative to steps 9-11: 2-Hydroxy-5-methyl-cis,cis-muconic semialdehyde <=> 2-Hydroxy-cis-hex-2,4-dienoate. 2-Hydroxy-5-methyl-cis,cis-muconic semialdehyde + H2O <=> Formate + 2-Hydroxy-cis-hex-2,4-dienoate (R05865, EC 3.7.1.9). Catalysed by 2-hydroxymuconate-semialdehyde hydrolase: pbN1_20610.
(12) 2-Hydroxy-cis-hex-2,4-dienoate <=> 4-Hydroxy-2-oxohexanoic acid. 2-Hydroxy-cis-hex-2,4-dienoate + H2O <=> 4-Hydroxy-2-oxohexanoic acid (R05864, EC 4.2.1.132). Catalysed by 2-oxopent-4-enoate/cis-2-oxohex-4-enoate hydratase: mhpD.
(13) 4-Hydroxy-2-oxohexanoic acid <=> Pyruvate + Propanal. Propanal + Pyruvate <=> 4-Hydroxy-2-oxohexanoic acid (R05298, EC 4.1.3.43). Catalysed by 4-hydroxy-2-oxovalerate/4-hydroxy-2-oxohexanoate aldolase: mhpE.
(14) Propanal <=> Propanoyl-CoA. Propanal + NAD+ + CoA <=> Propanoyl-CoA + NADH + H+ (R09097, EC 1.2.1.87). Catalysed by acetaldehyde/propanal dehydrogenase: mhpF.

[Phenylacetate degradation, phenylaxetate => acetyl-CoA/succinyl-CoA (module M00878, partly present)]
(1) Phenylacetic acid <=> Phenylacetyl-CoA. ATP + Phenylacetic acid + CoA <=> AMP + Diphosphate + Phenylacetyl-CoA (R02539, EC 6.2.1.30). Catalysed by phenylacetate-CoA ligase: padJ1 (pbN1_03590), padJ2 (pbN1_05740), pbN1_19110, paaK (pbN1_21580).
(2) Phenylacetyl-CoA <=> 2-(1,2-Epoxy-1,2-dihydrophenyl)acetyl-CoA. Phenylacetyl-CoA + Oxygen + NADPH + H+ <=> 2-(1,2-Epoxy-1,2-dihydrophenyl)acetyl-CoA + H2O + NADP+ (R09838, EC 1.14.13.149). Catalysed by ring-1,2-phenylacetyl-CoA epoxidase subunit PaaA: paaA (pbN1_21590); ring-1,2-phenylacetyl-CoA epoxidase subunit PaaB: paaB (pbN1_21600); ring-1,2-phenylacetyl-CoA epoxidase subunit PaaC: paaC (pbN1_21610); ring-1,2-phenylacetyl-CoA epoxidase subunit PaaD: paaD (pbN1_21620); ring-1,2-phenylacetyl-CoA epoxidase subunit PaaE: paaE (pbN1_21630).
(3) 2-(1,2-Epoxy-1,2-dihydrophenyl)acetyl-CoA <=> 2-Oxepin-2(3H)-ylideneacetyl-CoA (R09837, EC 5.3.3.18). Catalysed by 2-(1,2-epoxy-1,2-dihydrophenyl)acetyl-CoA isomerase: pbN1_14980, paaG1 (pbN1_21550), paaG2 (pbN1_41950).
(4) 2-Oxepin-2(3H)-ylideneacetyl-CoA <=> 3-Oxo-5,6-dehydrosuberyl-CoA semialdehyde. Reaction R09836. No gene is listed for this step.
(5) 3-Oxo-5,6-dehydrosuberyl-CoA semialdehyde <=> 3-Oxo-5,6-dehydrosuberyl-CoA. Reaction R09820. No gene is listed for this step.
(6) 3-Oxo-5,6-dehydrosuberyl-CoA <=> 5-Carboxy-2-pentenoyl-CoA. 3-Oxo-5,6-dehydrosuberyl-CoA + CoA <=> 5-Carboxy-2-pentenoyl-CoA + Acetyl-CoA (R09839, EC 2.3.1.223). Catalysed by 2-(1,2-epoxy-1,2-dihydrophenyl)acetyl-CoA isomerase: pbN1_14980, paaG1, paaG2.
(7) 5-Carboxy-2-pentenoyl-CoA <=> (3S)-3-Hydroxyadipyl-CoA. 5-Carboxy-2-pentenoyl-CoA + H2O <=> (3S)-3-Hydroxyadipyl-CoA (R06942, EC 4.2.1.17). Catalysed by enoyl-CoA hydratase: pbN1_11350, paaF; 3-hydroxyacyl-CoA dehydrogenase / enoyl-CoA hydratase / 3-hydroxybutyryl-CoA epimerase: fadB2.
(8) (3S)-3-Hydroxyadipyl-CoA <=> 3-Oxoadipyl-CoA. (3S)-3-Hydroxyadipyl-CoA + NAD+ <=> 3-Oxoadipyl-CoA + NADH + H+ (R06941, EC 1.1.1.157, 1.1.1.35). Catalysed by 3-hydroxybutyryl-CoA dehydrogenase: hbd (pbN1_07350), paaH1 (pbN1_21560), paaH2 (pbN1_24930), paaH3 (pbN1_41730); 3-hydroxyacyl-CoA dehydrogenase / enoyl-CoA hydratase / 3-hydroxybutyryl-CoA epimerase: fadB2.
(9) 3-Oxoadipyl-CoA <=> Succinyl-CoA. Succinyl-CoA + Acetyl-CoA <=> CoA + 3-Oxoadipyl-CoA (R00829, EC 2.3.1.16). Catalysed by acetyl-CoA acyltransferase: thlA1, pbN1_13060, fadA1.

[Cobalamin biosynthesis, aerobic, uroporphyrinogen III => precorrin 2 => cobyrinate a,c-diamide (module M00925, partly present)]
(1) Uroporphyrinogen III <=> Precorrin 2. Reaction R03194 (pbN1_10780, cobA1, cobA2, hemX), as in step 1 of module M00924.
(2) Precorrin 2 <=> Precorrin 3A. S-Adenosyl-L-methionine + Precorrin 2 <=> S-Adenosyl-L-homocysteine + Precorrin 3A + H+ (R03948, EC 2.1.1.130). Catalysed by precorrin-2/cobalt-factor-2 C20-methyltransferase: cobI.
(3) Precorrin 3A <=> Precorrin 3B. Reaction R05217. No gene is listed for this step.
(4) Precorrin 3B <=> Precorrin 4. S-Adenosyl-L-methionine + Precorrin 3B <=> S-Adenosyl-L-homocysteine + Precorrin 4 (R05180, EC 2.1.1.131). Catalysed by precorrin-3B C17-methyltransferase / cobalt-factor III methyltransferase: cobJ.
(5) Precorrin 4 <=> Precorrin 5. S-Adenosyl-L-methionine + Precorrin 4 <=> S-Adenosyl-L-homocysteine + Precorrin 5 (R05181, EC 2.1.1.133). Catalysed by precorrin-4/cobalt-precorrin-4 C11-methyltransferase: cobM.
(6) Precorrin 5 <=> Precorrin 6X. Reaction R05219. No gene is listed for this step.
(7) Precorrin 6X <=> Precorrin 6Y. Reaction R05150. No gene is listed for this step.
(8) Precorrin 6Y <=> Precorrin 8X. 2 S-Adenosyl-L-methionine + Precorrin 6Y <=> 2 S-Adenosyl-L-homocysteine + Precorrin 8X + CO2 (R05149, EC 2.1.1.132). Catalysed by precorrin-6B C5,15-methyltransferase / cobalt-precorrin-6B C5,C15-methyltransferase: cbiT.
(9) Precorrin 8X <=> Hydrogenobyrinate (R05177, EC 5.4.99.61). Catalysed by precorrin-8X/cobalt-precorrin-8 methylmutase: cbiC.
(10) Hydrogenobyrinate <=> Hydrogenobyrinate a,c diamide. Hydrogenobyrinate + 2 L-Glutamine + 2 ATP + 2 H2O <=> Hydrogenobyrinate a,c diamide + 2 Orthophosphate + 2 L-Glutamate + 2 ADP (R05224, EC 6.3.5.9). Catalysed by cobyrinic acid a,c-diamide synthase: cobB.
(11) Hydrogenobyrinate a,c diamide <=> Cob(II)yrinate a,c diamide. Reaction R05227. No gene is listed for this step.

[De novo pyrimidine biosynthesis, glutamine (+ PRPP) => UMP (module M00051, partly present)]
(1) L-Glutamine <=> Carbamoyl phosphate. 2 ATP + L-Glutamine + HCO3- + H2O <=> 2 ADP + Orthophosphate + L-Glutamate + Carbamoyl phosphate (R00575, EC 6.3.5.5). Catalysed by carbamoyl-phosphate synthase large subunit: carB (pbN1_06890); carbamoyl-phosphate synthase small subunit: carA (pbN1_06900).
(2) Carbamoyl phosphate <=> N-Carbamoyl-L-aspartate. Carbamoyl phosphate + L-Aspartate <=> Orthophosphate + N-Carbamoyl-L-aspartate (R01397, EC 2.1.3.2). Catalysed by aspartate carbamoyltransferase catalytic subunit: pyrB (pbN1_25580).
(3) N-Carbamoyl-L-aspartate <=> (S)-Dihydroorotate. (S)-Dihydroorotate + H2O <=> N-Carbamoyl-L-aspartate (R01993, EC 3.5.2.3). Catalysed by dihydroorotase: pyrC1 (pbN1_25570), pyrC2 (pbN1_26890).
(4) (S)-Dihydroorotate <=> Orotate. (S)-Dihydroorotate + Quinone <=> Orotate + Hydroquinone (R01868, EC 1.3.5.2). Catalysed by dihydroorotate dehydrogenase: pyrD (pbN1_06340), pbN1_12650.
(5) Orotate + 5-Phospho-alpha-D-ribose 1-diphosphate <=> Orotidine 5'-phosphate. Orotidine 5'-phosphate + Diphosphate <=> Orotate + 5-Phospho-alpha-D-ribose 1-diphosphate (R01870, EC 2.4.2.10). Catalysed by orotate phosphoribosyltransferase: pyrE (pbN1_20060).
(6) Orotidine 5'-phosphate <=> UMP. Orotidine 5'-phosphate <=> UMP + CO2 (R00965, EC 4.1.1.23). Catalysed by orotidine-5'-phosphate decarboxylase: pyrF (pbN1_14800).

[Pyrimidine deoxyribonucleotide biosynthesis, UDP => dTTP (module M00938, partly present)]
(1) UDP <=> dUDP. Reaction R02018 (nrdZ), as in step 7 of module M00053.
(2) dUDP <=> dUTP. Reaction R02331 (ndk), as in step 8 of module M00053.
(3) dUTP <=> dUMP. dUTP + H2O <=> dUMP + Diphosphate (R02100, EC 3.6.1.23). Catalysed by dUTP diphosphatase: dut (pbN1_29970).
(4) dUMP <=> dTMP. dUMP + 5,10-Methylenetetrahydrofolate <=> Dihydrofolate + dTMP (R02101, EC 2.1.1.45). Catalysed by thymidylate synthase: thyA (pbN1_29370).
(5) dTMP <=> dTDP. ATP + dTMP <=> ADP + dTDP (R02094, EC 2.7.4.9). Catalysed by dTMP kinase: tmk (pbN1_03480).
(6) dTDP <=> dTTP. ATP + dTDP <=> ADP + dTTP (R02093, EC 2.7.4.6). Catalysed by nucleoside-diphosphate kinase: ndk.

[Formaldehyde assimilation, serine pathway (module M00346, partly present)]
(1) Glycine <=> L-Serine. 5,10-Methylenetetrahydrofolate + Glycine + H2O <=> Tetrahydrofolate + L-Serine (R00945, EC 2.1.2.1). Catalysed by glycine hydroxymethyltransferase: glyA (pbN1_09610).
(2) L-Serine <=> Hydroxypyruvate. Reaction R00588. No gene is listed for this step.
(3) Hydroxypyruvate <=> D-Glycerate. Reaction R01388. No gene is listed for this step.
(4) D-Glycerate <=> 2-Phospho-D-glycerate. D-Glycerate + ATP <=> 2-Phospho-D-glycerate + ADP (R08572, EC 2.7.1.165). Catalysed by glycerate 2-kinase: ttuD (pbN1_08050).
(5) 2-Phospho-D-glycerate <=> Phosphoenolpyruvate. Reaction R00658 (eno), as in step 9 of module M00001.
(6) Phosphoenolpyruvate <=> Oxaloacetate. Reaction R00345 (ppc), as in step 3 of module M00173.
(7) Oxaloacetate <=> (S)-Malate. Reaction R00342 (mdh), as in step 10 of module M00009.
(8) (S)-Malate <=> L-Malyl-CoA. Reaction R01256. No gene is listed for this step.
(9) L-Malyl-CoA <=> Glyoxylate. Reaction R00473. No gene is listed for this step.
(10) Glyoxylate <=> Glycine. Reaction R00588. No gene is listed for this step.

[Thiamine biosynthesis, prokaryotes, AIR (+ DXP/tyrosine) => TMP/TPP (module M00127, partly present)]
(1) Sulfur-carrier protein <=> Adenylyl-[sulfur-carrier protein]. Reaction R07459. No gene is listed for this step.
(2) Adenylyl-[sulfur-carrier protein] <=> Thiocarboxy-[sulfur-carrier protein]. Reaction R07461. No gene is listed for this step.
(3) New starting compound: L-Tyrosine <=> Iminoglycine. Reaction R10246. No gene is listed for this step.
(4) 1-Deoxy-D-xylulose 5-phosphate + Iminoglycine + Thiocarboxy-[sulfur-carrier protein] <=> 2-[(2R,5Z)-2-Carboxy-4-methylthiazol-5(2H)-ylidene]ethyl phosphate. 1-Deoxy-D-xylulose 5-phosphate + Iminoglycine + Thiocarboxy-[sulfur-carrier protein] <=> 2-[(2R,5Z)-2-Carboxy-4-methylthiazol-5(2H)-ylidene]ethyl phosphate + Sulfur-carrier protein + 2 H2O (R10247, EC 2.8.1.10). Catalysed by thiazole synthase: thiG (pbN1_20670).
(5) 2-[(2R,5Z)-2-Carboxy-4-methylthiazol-5(2H)-ylidene]ethyl phosphate <=> 2-(2-Carboxy-4-methylthiazol-5-yl)ethyl phosphate. Reaction R09977. No gene is listed for this step.
(6) New starting compound: Aminoimidazole ribotide <=> 4-Amino-2-methyl-5-(phosphooxymethyl)pyrimidine. Aminoimidazole ribotide + S-Adenosyl-L-methionine <=> 4-Amino-2-methyl-5-(phosphooxymethyl)pyrimidine + 5'-Deoxyadenosine + L-Methionine + Formate + CO (R03472, EC 4.1.99.17). Catalysed by phosphomethylpyrimidine synthase: thiC (pbN1_25830).
(7) 4-Amino-2-methyl-5-(phosphooxymethyl)pyrimidine <=> 4-Amino-5-hydroxymethyl-2-methylpyrimidine diphosphate. ATP + 4-Amino-2-methyl-5-(phosphooxymethyl)pyrimidine <=> ADP + 4-Amino-5-hydroxymethyl-2-methylpyrimidine diphosphate (R04509, EC 2.7.4.7). Catalysed by hydroxymethylpyrimidine/phosphomethylpyrimidine kinase: pbN1_25680, thiD (pbN1_25840).
(8) 4-Amino-5-hydroxymethyl-2-methylpyrimidine diphosphate + 2-(2-Carboxy-4-methylthiazol-5-yl)ethyl phosphate <=> Thiamin monophosphate. 4-Amino-5-hydroxymethyl-2-methylpyrimidine diphosphate + 2-(2-Carboxy-4-methylthiazol-5-yl)ethyl phosphate <=> Thiamin monophosphate + Diphosphate + CO2 (R10712, EC 2.5.1.3). Catalysed by thiamine-phosphate pyrophosphorylase: thiE (pbN1_25690).
(9) Thiamin monophosphate <=> Thiamin diphosphate. ATP + Thiamin monophosphate <=> ADP + Thiamin diphosphate (R00617, EC 2.7.4.16). Catalysed by thiamine-monophosphate kinase: thiL (pbN1_15740).

[Pyridoxal phosphate biosynthesis, erythrose-4P => pyridoxal-P (module M00124, partly present)]
(1) D-Erythrose 4-phosphate <=> 4-Phospho-D-erythronate. D-Erythrose 4-phosphate + NAD+ + H2O <=> 4-Phospho-D-erythronate + NADH + H+ (R01825, EC 1.2.1.72). Catalysed by D-erythrose 4-phosphate dehydrogenase: pbN1_40410.
(2) 4-Phospho-D-erythronate <=> 2-Oxo-3-hydroxy-4-phosphobutanoate. Reaction R04210. No gene is listed for this step.
(3) 2-Oxo-3-hydroxy-4-phosphobutanoate <=> O-Phospho-4-hydroxy-L-threonine. O-Phospho-4-hydroxy-L-threonine + 2-Oxoglutarate <=> 2-Oxo-3-hydroxy-4-phosphobutanoate + L-Glutamate (R05085, EC 2.6.1.52). Catalysed by phosphoserine aminotransferase: serC1, serC2.
(4) O-Phospho-4-hydroxy-L-threonine <=> 2-Amino-3-oxo-4-phosphonooxybutyrate. O-Phospho-4-hydroxy-L-threonine + NAD+ <=> 2-Amino-3-oxo-4-phosphonooxybutyrate + NADH + H+ (R05681, EC 1.1.1.262). Catalysed by 4-hydroxythreonine-4-phosphate dehydrogenase: pdxA (pbN1_10310).
(5) 2-Amino-3-oxo-4-phosphonooxybutyrate <=> 3-Amino-2-oxopropyl phosphate. 2-Amino-3-oxo-4-phosphonooxybutyrate <=> 3-Amino-2-oxopropyl phosphate + CO2 (R07406, EC 1.1.1.262). Catalysed by 4-hydroxythreonine-4-phosphate dehydrogenase: pdxA.
(6) 3-Amino-2-oxopropyl phosphate <=> Pyridoxine phosphate. 3-Amino-2-oxopropyl phosphate + 1-Deoxy-D-xylulose 5-phosphate <=> Pyridoxine phosphate + Orthophosphate + 2 H2O (R05838, EC 2.6.99.2). Catalysed by pyridoxine 5-phosphate synthase: pdxJ (pbN1_03010).
(7) Pyridoxine phosphate <=> Pyridoxal phosphate. Reaction R00278. No gene is listed for this step.

[Methylcitrate cycle (module M00982, partly present)]
(1) Oxaloacetate + Propanoyl-CoA <=> 2-Methylcitrate. Reaction R00931. No gene is listed for this step.
(2) 2-Methylcitrate <=> 2-Methyl-trans-aconitate. Reaction R11263. No gene is listed for this step.
(3) 2-Methyl-trans-aconitate <=> (Z)-But-2-ene-1,2,3-tricarboxylate. Reaction R11264. No gene is listed for this step.
(4) (Z)-But-2-ene-1,2,3-tricarboxylate <=> (2S,3R)-3-Hydroxybutane-1,2,3-tricarboxylate. (2S,3R)-3-Hydroxybutane-1,2,3-tricarboxylate <=> (Z)-But-2-ene-1,2,3-tricarboxylate + H2O (R04425, EC 4.2.1.99). Catalysed by aconitate hydratase 2 / 2-methylisocitrate dehydratase: acnB; aconitate hydratase A / 2-methylisocitrate dehydratase: acnA.
(5) (2S,3R)-3-Hydroxybutane-1,2,3-tricarboxylate <=> Succinate. (2S,3R)-3-Hydroxybutane-1,2,3-tricarboxylate <=> Pyruvate + Succinate (R00409, EC 4.1.3.30). Catalysed by isocitrate/methylisocitrate lyase: aceA.
(6) Succinate <=> Fumarate. Reaction R02164 (sdhA, sdhB1, sdhB2, sdhC1, sdhC2, sdhD, sdhD2), as in step 8 of module M00009.
(7) Fumarate <=> (S)-Malate. Reaction R01082 (fumA, fumC), as in step 9 of module M00009.
(8) (S)-Malate <=> Oxaloacetate. Reaction R00342 (mdh), as in step 10 of module M00009.

[Pantothenate biosynthesis, valine/L-aspartate => pantothenate (module M00119, partly present)]
(1) L-Valine <=> 3-Methyl-2-oxobutanoic acid. Reaction R01214 (ilvE), as in step 5 of module M00019.
(2) 3-Methyl-2-oxobutanoic acid <=> 2-Dehydropantoate. 5,10-Methylenetetrahydrofolate + 3-Methyl-2-oxobutanoic acid + H2O <=> Tetrahydrofolate + 2-Dehydropantoate (R01226, EC 2.1.2.11). Catalysed by 3-methyl-2-oxobutanoate hydroxymethyltransferase: panB (pbN1_33720).
(3) 2-Dehydropantoate <=> (R)-Pantoate. (R)-Pantoate + NADP+ <=> 2-Dehydropantoate + NADPH + H+ (R02472, EC 1.1.1.169). Catalysed by 2-dehydropantoate 2-reductase: pbN1_31430.
(4) New starting compound: L-Aspartate <=> beta-Alanine. Reaction R00489. No gene is listed for this step.
(5) (R)-Pantoate + beta-Alanine <=> Pantothenate. ATP + (R)-Pantoate + beta-Alanine <=> AMP + Diphosphate + Pantothenate (R02473, EC 6.3.2.1). Catalysed by pantoate--beta-alanine ligase: panC (pbN1_33710).

[Assimilatory sulfate reduction, sulfate => H2S (module M00176, partly present)]
(1) Sulfate <=> Adenylyl sulfate. ATP + Sulfate <=> Diphosphate + Adenylyl sulfate (R00529, EC 2.7.7.4). Catalysed by bifunctional enzyme CysN/CysC: cysN2 (pbN1_28330); sulfate adenylyltransferase subunit 1: cysN1 (pbN1_15320); sulfate adenylyltransferase subunit 2: cysD1 (pbN1_15310), cysD2 (pbN1_28310).
(2) Adenylyl sulfate <=> 3'-Phosphoadenylyl sulfate. ATP + Adenylyl sulfate <=> ADP + 3'-Phosphoadenylyl sulfate (R00509, EC 2.7.1.25). Catalysed by bifunctional enzyme CysN/CysC: cysN2.
(3) 3'-Phosphoadenylyl sulfate <=> Sulfite. Thioredoxin + 3'-Phosphoadenylyl sulfate <=> Thioredoxin disulfide + Sulfite + Adenosine 3',5'-bisphosphate (R02021, EC 1.8.4.8). Catalysed by phosphoadenosine phosphosulfate reductase: cysH (pbN1_15290).
(4) Sulfite <=> Hydrogen sulfide. Hydrogen sulfide + 3 NADP+ + 3 H2O <=> Sulfite + 3 NADPH + 3 H+ (R00858, EC 1.8.1.2). Catalysed by sulfite reductase (NADPH) hemoprotein beta-component: pbN1_15270.

[Proline metabolism (module M00972, partly present)]
(1) L-Ornithine <=> L-Glutamate 5-semialdehyde. L-Ornithine + 2-Oxoglutarate <=> L-Glutamate 5-semialdehyde + L-Glutamate (R00667, EC 2.6.1.13). Catalysed by ornithine--oxo-acid transaminase: rocD (pbN1_22010).
(2) L-Glutamate 5-semialdehyde <=> (S)-1-Pyrroline-5-carboxylate. L-Glutamate 5-semialdehyde <=> (S)-1-Pyrroline-5-carboxylate + H2O (R03314). Non-enzymatic.
(3) (S)-1-Pyrroline-5-carboxylate <=> L-Proline. L-Proline + NAD+ <=> (S)-1-Pyrroline-5-carboxylate + NADH + H+ (R01248, EC 1.5.1.2). Catalysed by pyrroline-5-carboxylate reductase: proC. Alternatively: Reaction R01251 (proC), as in step 4 of module M00015.
(4) L-Proline <=> (S)-1-Pyrroline-5-carboxylate. Reaction R01253 (putA), as in step 1 of module M00970.

[Adenine ribonucleotide degradation, AMP => Urate (module M00958, partly present)]
(1) AMP <=> IMP. Reaction R00181. No gene is listed for this step.
(2) IMP <=> Inosine. IMP + H2O <=> Inosine + Orthophosphate (R01126, EC 3.1.3.5). Catalysed by 5'/3'-nucleotidase: surE (pbN1_30480).
(3) From the substrate of step 1: AMP <=> Adenosine. AMP + H2O <=> Adenosine + Orthophosphate (R00183, EC 3.1.3.5). Catalysed by 5'/3'-nucleotidase: surE.
(4) Adenosine <=> Inosine. Adenosine + H2O <=> Inosine + Ammonia (R01560, EC 3.5.4.4). Catalysed by purine-nucleoside/S-methyl-5'-thioadenosine phosphorylase / adenosine deaminase: yfiH (pbN1_07430).
(5) Inosine <=> Hypoxanthine. Inosine + Orthophosphate <=> Hypoxanthine + alpha-D-Ribose 1-phosphate (R01863, EC 2.4.2.1). Catalysed by purine-nucleoside/S-methyl-5'-thioadenosine phosphorylase / adenosine deaminase: yfiH; purine/pyrimidine-nucleoside phosphorylase: pbN1_05200.
(6) Hypoxanthine <=> Xanthine. Reaction R01768 or R01769. No gene is listed for this step.
(7) Xanthine <=> Urate. Reaction R02103 or R02107. No gene is listed for this step.

[C1-unit interconversion, prokaryotes (module M00140, partly present)]
(1) Tetrahydrofolate <=> 5,10-Methylenetetrahydrofolate. Reaction R00945 (glyA), as in step 1 of module M00346.
(2) 5,10-Methylenetetrahydrofolate <=> 5,10-Methenyltetrahydrofolate. 5,10-Methylenetetrahydrofolate + NADP+ <=> 5,10-Methenyltetrahydrofolate + NADPH (R01220, EC 1.5.1.5). Catalysed by methylenetetrahydrofolate dehydrogenase (NADP+) / methenyltetrahydrofolate cyclohydrolase: folD (pbN1_32010).
(3) 5,10-Methenyltetrahydrofolate <=> 10-Formyltetrahydrofolate. 5,10-Methenyltetrahydrofolate + H2O <=> 10-Formyltetrahydrofolate + H+ (R01655, EC 3.5.4.9). Catalysed by methylenetetrahydrofolate dehydrogenase (NADP+) / methenyltetrahydrofolate cyclohydrolase: folD.
(4) 10-Formyltetrahydrofolate <=> Tetrahydrofolate. Reaction R00943. No gene is listed for this step.

[Isoleucine biosynthesis, pyruvate => 2-oxobutanoate (module M00535, partly present)]
(1) Pyruvate <=> (R)-2-Methylmalate. Reaction R07399. No gene is listed for this step.
(2) (R)-2-Methylmalate <=> 2-Methylmaleate. (R)-2-Methylmalate <=> 2-Methylmaleate + H2O (R03896, EC 4.2.1.35). Catalysed by 3-isopropylmalate/(R)-2-methylmalate dehydratase large subunit: leuC; 3-isopropylmalate/(R)-2-methylmalate dehydratase small subunit: leuD.
(3) 2-Methylmaleate <=> D-erythro-3-Methylmalate. 2-Methylmaleate + H2O <=> D-erythro-3-Methylmalate (R03898, EC 4.2.1.35). Catalysed by 3-isopropylmalate/(R)-2-methylmalate dehydratase large subunit: leuC; 3-isopropylmalate/(R)-2-methylmalate dehydratase small subunit: leuD.
(4) D-erythro-3-Methylmalate <=> 2-Oxobutanoate. 2-Oxobutanoate + CO2 + NADH + H+ <=> D-erythro-3-Methylmalate + NAD+ (R00994, EC 1.1.1.85). Catalysed by 3-isopropylmalate dehydrogenase: leuB.

[Guanine ribonucleotide degradation, GMP => Urate (module M00959, partly present)]
(1) GMP <=> Guanosine. GMP + H2O <=> Guanosine + Orthophosphate (R01227, EC 3.1.3.5). Catalysed by 5'/3'-nucleotidase: surE.
(2) Guanosine <=> Guanine. Guanosine + Orthophosphate <=> Guanine + alpha-D-Ribose 1-phosphate (R02147, EC 2.4.2.1). Catalysed by purine-nucleoside/S-methyl-5'-thioadenosine phosphorylase / adenosine deaminase: yfiH; purine/pyrimidine-nucleoside phosphorylase: pbN1_05200.
(3) Guanine <=> Xanthine. Guanine + H2O <=> Xanthine + Ammonia (R01676, EC 3.5.4.3). Catalysed by guanine deaminase: guaD (pbN1_07830).
(4) Xanthine <=> Urate. Reaction R02103 or R02107. No gene is listed for this step.

[Thiamine salvage pathway, HMP/HET => TMP (module M00899, partly present)]
(1) 5-(2-Hydroxyethyl)-4-methylthiazole <=> 4-Methyl-5-(2-phosphooxyethyl)thiazole. Reaction R04448. No gene is listed for this step.
(2) New starting compound: 4-Amino-5-hydroxymethyl-2-methylpyrimidine <=> 4-Amino-2-methyl-5-(phosphooxymethyl)pyrimidine. ATP + 4-Amino-5-hydroxymethyl-2-methylpyrimidine <=> ADP + 4-Amino-2-methyl-5-(phosphooxymethyl)pyrimidine (R03471, EC 2.7.1.49). Catalysed by hydroxymethylpyrimidine/phosphomethylpyrimidine kinase: pbN1_25680, thiD.
(3) 4-Amino-2-methyl-5-(phosphooxymethyl)pyrimidine <=> 4-Amino-5-hydroxymethyl-2-methylpyrimidine diphosphate. Reaction R04509 (pbN1_25680, thiD), as in step 7 of module M00127.
(4) 4-Amino-5-hydroxymethyl-2-methylpyrimidine diphosphate + 4-Methyl-5-(2-phosphooxyethyl)thiazole <=> Thiamin monophosphate. 4-Amino-5-hydroxymethyl-2-methylpyrimidine diphosphate + 4-Methyl-5-(2-phosphooxyethyl)thiazole <=> Diphosphate + Thiamin monophosphate (R03223, EC 2.5.1.3). Catalysed by thiamine-phosphate pyrophosphorylase: thiE.

[Dimethylsulfoniopropionate (DMSP) degradation, demethylation pathway, DMSP => methanethiol (module M00990, partly present)]
(1) S,S-Dimethyl-beta-propiothetin <=> 3-(Methylthio)propanoate. Reaction R10333. No gene is listed for this step.
(2) 3-(Methylthio)propanoate <=> 3-(Methylthio)propanoyl-CoA. ATP + 3-(Methylthio)propanoate + CoA <=> AMP + Diphosphate + 3-(Methylthio)propanoyl-CoA (R10820, EC 6.2.1.44). Catalysed by 3-(methylthio)propionyl---CoA ligase: pbN1_02290, pbN1_15630, pbN1_40110, pbN1_41920.
(3) 3-(Methylthio)propanoyl-CoA <=> 3-(Methylthio)acryloyl-CoA. 3-(Methylthio)propanoyl-CoA + Acceptor <=> 3-(Methylthio)acryloyl-CoA + Reduced acceptor (R11130, EC 1.3.99.41). Catalysed by 3-(methylsulfanyl)propanoyl-CoA dehydrogenase: pbN1_01640, pbN1_04060, pbN1_40040, pbN1_41940.
(4) 3-(Methylthio)acryloyl-CoA <=> Methanethiol + Acetaldehyde. 3-(Methylthio)acryloyl-CoA + 2 H2O <=> Acetaldehyde + Methanethiol + CoA + CO2 (R10936, EC 4.2.1.155). Catalysed by (methylthio)acryloyl-CoA hydratase: pbN1_04090.

[Polyamine biosynthesis, arginine => agmatine => putrescine => spermidine (module M00133, partly present)]
(1) L-Arginine <=> Agmatine. L-Arginine <=> Agmatine + CO2 (R00566, EC 4.1.1.19). Catalysed by arginine decarboxylase: pbN1_29350.
(2) Agmatine <=> Putrescine. Reaction R01157. No gene is listed for this step.
(3) New starting compound: S-Adenosyl-L-methionine <=> S-Adenosylmethioninamine. Reaction R00178. No gene is listed for this step.
(4) S-Adenosylmethioninamine + Putrescine <=> Spermidine. S-Adenosylmethioninamine + Putrescine <=> 5'-Methylthioadenosine + Spermidine (R01920, EC 2.5.1.16). Catalysed by spermidine synthase: pbN1_14060, pbN1_27560, pbN1_39770.

[Propanoyl-CoA metabolism, propanoyl-CoA => succinyl-CoA (module M00741, partly present)]
(1) Propanoyl-CoA <=> (S)-Methylmalonyl-CoA. ATP + Propanoyl-CoA + HCO3- <=> ADP + Orthophosphate + (S)-Methylmalonyl-CoA (R01859, EC 6.4.1.3). Catalysed by propionyl-CoA carboxylase alpha subunit: pccA (pbN1_22900); propionyl-CoA carboxylase beta subunit: pccB (pbN1_22880).
(2) (S)-Methylmalonyl-CoA <=> (R)-Methylmalonyl-CoA. Reaction R02765. No gene is listed for this step.
(3) (R)-Methylmalonyl-CoA <=> Succinyl-CoA (R00833, EC 5.4.99.2). Catalysed by methylmalonyl-CoA mutase: mutB (pbN1_22860); methylmalonyl-CoA mutase, N-terminal domain: pbN1_13120; methylmalonyl-CoA mutase, C-terminal domain: pbN1_13110.

[Glycogen degradation, glycogen => glucose-6P (module M00855, partly present)]
(1) Starch <=> D-Glucose 1-phosphate. Starch + Orthophosphate <=> Amylose + D-Glucose 1-phosphate (R02111, EC 2.4.1.1). Catalysed by glycogen phosphorylase: pbN1_37730; 4-alpha-glucanotransferase: malQ.
(2) D-Glucose 1-phosphate <=> D-Glucose 6-phosphate (R08639, EC 5.4.2.2). Catalysed by phosphomannomutase / phosphoglucomutase: pgm.

[GDP-DDmanHep biosynthesis, sedoheptulose-7P => GDP-DDmanHep (module M01028, partly present)]
(1) Sedoheptulose 7-phosphate <=> D-glycero-alpha-D-manno-Heptose 7-phosphate (R09769, EC 5.3.1.28). Catalysed by D-sedoheptulose 7-phosphate isomerase: gmhA.
(2) D-glycero-alpha-D-manno-Heptose 7-phosphate <=> D-glycero-alpha-D-manno-Heptose 1,7-bisphosphate. Reaction R09770. No gene is listed for this step.
(3) D-glycero-alpha-D-manno-Heptose 1,7-bisphosphate <=> D-glycero-alpha-D-manno-Heptose 1-phosphate. D-glycero-alpha-D-manno-Heptose 1,7-bisphosphate + H2O <=> D-glycero-alpha-D-manno-Heptose 1-phosphate + Orthophosphate (R09771, EC 3.1.3.83). Catalysed by D-glycero-D-manno-heptose 1,7-bisphosphate phosphatase: gmhB, pbN1_34640.
(4) D-glycero-alpha-D-manno-Heptose 1-phosphate <=> GDP-D-glycero-alpha-D-manno-heptose. Reaction R09772. No gene is listed for this step.

[UDP-MurNAc biosynthesis, anhMurNAc => UDP-MurNAc (module M00996, partly present)]
(1) 1,6-Anhydro-N-acetyl-beta-muramate <=> N-Acetylmuramic acid 6-phosphate. Reaction R12755. No gene is listed for this step.
(2) N-Acetylmuramic acid 6-phosphate <=> N-Acetylmuramate. Reaction R11785. No gene is listed for this step.
(3) N-Acetylmuramate <=> N-Acetylmuramic acid alpha-1-phosphate. N-Acetylmuramate + ATP <=> N-Acetylmuramic acid alpha-1-phosphate + ADP (R11024, EC 2.7.1.221). Catalysed by N-acetylmuramate 1-kinase: pbN1_10340.
(4) N-Acetylmuramic acid alpha-1-phosphate <=> UDP-N-acetylmuramate. N-Acetylmuramic acid alpha-1-phosphate + UTP <=> UDP-N-acetylmuramate + Diphosphate (R11025, EC 2.7.7.99). Catalysed by N-acetyl-alpha-D-muramate 1-phosphate uridylyltransferase: pbN1_10350.

[Further reactions]
(25R)-3alpha,7alpha,12alpha-Trihydroxy-5beta-cholestan-26-oyl-CoA <=> (25S)-3alpha,7alpha,12alpha-Trihydroxy-5beta-cholestan-26-oyl-CoA (R08734, EC 5.1.99.4). Catalysed by alpha-methylacyl-CoA racemase: pbN1_23130.
(25R)-3alpha,7alpha-Dihydroxy-5beta-cholestanoyl-CoA <=> (25S)-3alpha,7alpha-Dihydroxy-5beta-cholestanoyl-CoA (R08739, EC 5.1.99.4). Catalysed by alpha-methylacyl-CoA racemase: pbN1_23130.
3-Hydroxypropionyl-CoA <=> Propenoyl-CoA. 3-Hydroxypropionyl-CoA <=> Propenoyl-CoA + H2O (R03045, EC 4.2.1.17). Catalysed by enoyl-CoA hydratase: pbN1_11350, paaF; 3-hydroxyacyl-CoA dehydrogenase / enoyl-CoA hydratase / 3-hydroxybutyryl-CoA epimerase: fadB2.
Propenoyl-CoA <=> Propanoyl-CoA. Propanoyl-CoA + NADP+ <=> Propenoyl-CoA + NADPH + H+ (R00919, EC 1.3.1.-). Catalysed by acrylyl-CoA reductase (NADPH): acuI (pbN1_22350), pbN1_33200, pbN1_41880.
3-Oxo-OPC8-CoA <=> OPC6-CoA. OPC6-CoA + Acetyl-CoA <=> CoA + 3-Oxo-OPC8-CoA (R07891, EC 2.3.1.16). Catalysed by acetyl-CoA acyltransferase: thlA1, pbN1_13060, fadA1.
3-Oxo-OPC6-CoA <=> OPC4-CoA. OPC4-CoA + Acetyl-CoA <=> CoA + 3-Oxo-OPC6-CoA (R07895, EC 2.3.1.16). Catalysed by acetyl-CoA acyltransferase: thlA1, pbN1_13060, fadA1.
3-Oxo-OPC4-CoA <=> (+)-7-Isojasmonic acid CoA. (+)-7-Isojasmonic acid CoA + Acetyl-CoA <=> CoA + 3-Oxo-OPC4-CoA (R07899, EC 2.3.1.16). Catalysed by acetyl-CoA acyltransferase: thlA1, pbN1_13060, fadA1.
Acetoacetyl-CoA <=> (R)-3-Hydroxybutanoyl-CoA. (R)-3-Hydroxybutanoyl-CoA + NADP+ <=> Acetoacetyl-CoA + NADPH + H+ (R01977, EC 1.1.1.36). Catalysed by acetoacetyl-CoA reductase: phbB1 (pbN1_07400), phbB2 (pbN1_07410).
(R)-3-Hydroxybutanoyl-CoA <=> Crotonoyl-CoA. (R)-3-Hydroxybutanoyl-CoA <=> Crotonoyl-CoA + H2O (R03027, EC 4.2.1.55). Catalysed by 3-hydroxybutyryl-CoA dehydratase: pbN1_28640, pbN1_28770.
2-Oxoglutarate <=> L-Glutamate. L-Glutamate + NADP+ + H2O <=> 2-Oxoglutarate + Ammonia + NADPH + H+ (R00248, EC 1.4.1.13, 1.4.1.4). Catalysed by glutamate dehydrogenase (NADP+): gdhA (pbN1_03430); glutamate synthase (NADPH) large chain: gltA1 (pbN1_14550); glutamate synthase (NADPH) small chain: gltD (pbN1_14540).
5'-Methylthioadenosine <=> S-Methyl-5-thio-D-ribose 1-phosphate. 5'-Methylthioadenosine + Orthophosphate <=> Adenine + S-Methyl-5-thio-D-ribose 1-phosphate (R01402, EC 2.4.2.28). Catalysed by purine-nucleoside/S-methyl-5'-thioadenosine phosphorylase / adenosine deaminase: yfiH.
S-Methyl-5-thio-D-ribose 1-phosphate <=> S-Methyl-5-thio-D-ribulose 1-phosphate (R04420, EC 5.3.1.23). Catalysed by methylthioribose-1-phosphate isomerase: mtnA (pbN1_23860).
4-Methylthio-2-oxobutanoic acid <=> L-Methionine. 4-Methylthio-2-oxobutanoic acid + L-Glutamate <=> L-Methionine + 2-Oxoglutarate (R07396, EC 2.6.1.57). Catalysed by aromatic-amino-acid transaminase: pbN1_03320, pat.
Geranylgeranyl diphosphate <=> Prephytoene diphosphate. 2 Geranylgeranyl diphosphate <=> Diphosphate + Prephytoene diphosphate (R02065, EC 2.5.1.32). Catalysed by 15-cis-phytoene synthase: hpnD (pbN1_35060).
Prephytoene diphosphate <=> 15-cis-Phytoene. Prephytoene diphosphate <=> Diphosphate + 15-cis-Phytoene (R04218, EC 2.5.1.32). Catalysed by 15-cis-phytoene synthase: hpnD.
trans-Anhydromevalonate 5-phosphate <=> Isopentenyl phosphate. trans-Anhydromevalonate 5-phosphate <=> Isopentenyl phosphate + CO2 (R12895, EC 4.1.1.126). Catalysed by flavin prenyltransferase: ubiX1, ubiX2.
5-Oxopentanoate <=> Glutarate. 5-Oxopentanoate + NAD+ + H2O <=> Glutarate + NADH + H+ (R02401, EC 1.2.1.20). Catalysed by succinate-semialdehyde dehydrogenase / glutarate-semialdehyde dehydrogenase: gabD (pbN1_18470).
Glutarate <=> Glutaryl-CoA. Glutarate + Succinyl-CoA <=> Glutaryl-CoA + Succinate (R13035, EC 2.8.3.-). Catalysed by glutaryl-CoA transferase: pbN1_18440.
Glutaryl-CoA <=> Crotonoyl-CoA. Glutaryl-CoA + Electron-transferring flavoprotein <=> Crotonoyl-CoA + Reduced electron-transferring flavoprotein + CO2 (R02488, EC 1.3.8.6). Catalysed by glutaryl-CoA dehydrogenase: pbN1_18450.
L-2-Aminoadipate 6-semialdehyde <=> L-2-Aminoadipate (R13037). Catalysed by L-aminoadipate-semialdehyde dehydrogenase: pbN1_37440.
alpha-D-Glucose 6-phosphate <=> beta-D-Glucose 6-phosphate (R02739, EC 5.1.3.15, 5.3.1.9). Catalysed by glucose-6-phosphate 1-epimerase: pbN1_34970; glucose-6-phosphate isomerase: pgi.
2-Phosphoglycolate <=> Glycolate. 2-Phosphoglycolate + H2O <=> Glycolate + Orthophosphate (R01334, EC 3.1.3.18). Catalysed by phosphoglycolate phosphatase: pbN1_03270, pbN1_13350, pbN1_27400.
Glycolate + Oxygen <=> Glyoxylate + Hydrogen peroxide (R00475, EC 1.1.3.15). Catalysed by glycolate dehydrogenase FAD-linked subunit: glcD (pbN1_28600); glycolate dehydrogenase FAD-binding subunit: glcE (pbN1_28620); glycolate dehydrogenase iron-sulfur subunit: glcF (pbN1_28630).
L-Proline <=> L-Prolyl-[pcp]. L-Proline + Peptidyl-carrier protein + ATP <=> L-Prolyl-[pcp] + AMP + Diphosphate (R06746, EC 6.2.1.53). Catalysed by L-proline---[L-prolyl-carrier protein] ligase: pbN1_28260.
L-Prolyl-[pcp] <=> Pyrrole-2-carbonyl-[pcp]. L-Prolyl-[pcp] + 2 Electron-transferring flavoprotein <=> Pyrrole-2-carbonyl-[pcp] + 2 Reduced electron-transferring flavoprotein (R06747, EC 1.3.8.14). Catalysed by L-prolyl-PCP dehydrogenase: acdA2 (pbN1_28250).
Uridine <=> alpha-D-Ribose 1-phosphate. Uridine + Orthophosphate <=> Uracil + alpha-D-Ribose 1-phosphate (R01876, EC 2.4.2.2). Catalysed by purine/pyrimidine-nucleoside phosphorylase: pbN1_05200.
D-Ribulose 1-phosphate <=> Glycerone phosphate. D-Ribulose 1-phosphate <=> Glycerone phosphate + Glycolaldehyde (R12696, EC 4.1.2.17). Catalysed by L-fuculose-phosphate aldolase: pbN1_23850.
